Butanoate metabolism in Acidovorax sp. CF316
Subsystem of 1144317.0 (lanl/friendlyNets), a genome-scale metabolic model of Acidovorax sp. CF316. It holds 3 reactions and 28 genes.
The model file names no subsystems; reactions are grouped by the subsystem or pathway that their identifiers have in BiGG, VMH, KEGG or MetaCyc, so a group may be only a fragment of its pathway.

1. (R)-3-((R)-3-Hydroxybutanoyloxy)-butanoate hydroxybutanoylhydrolase (rxn00038_c0), EC 3.1.1.22
   (R)-3-((R)-3-Hydroxybutanoyloxy)butanoate + H2O ⇌ 2 (R)-3-Hydroxybutanoate + H+  (cytosol)
   Genes: EJE51281.1

2. (R)-Malate:NAD+ oxidoreductase (decarboxylating) (rxn00160_c0), EC 1.1.1.83
   D-Malate + NAD → NADH + CO2 + Pyruvate  (cytosol)
   Genes: EJE53946.1 or EJE50317.1

3. Acetoacetate:CoA ligase (AMP-forming) (rxn00988_c0), EC 6.2.1.16
   ATP + CoA + Acetoacetate → PPi + AMP + H+ + Acetoacetyl-CoA  (cytosol)
   Genes: ((EJE51595.1 or EJE53973.1 or EJE48712.1 or EJE54040.1 or EJE52370.1 or EJE48374.1 or EJE50340.1 or EJE50495.1 or EJE48870.1 or EJE48900.1 or EJE49135.1 or EJE51877.1 or EJE52570.1 or EJE48686.1 or EJE48391.1 or EJE50692.1 or EJE51904.1 or EJE52465.1 or EJE54908.1 or EJE53674.1 or EJE52746.1) and (EJE53356.1 or EJE50135.1)) or EJE51906.1 or EJE50956.1

Genes: EJE51281.1, EJE53946.1, EJE50317.1, EJE51595.1, EJE53973.1, EJE48712.1, EJE54040.1, EJE52370.1, EJE48374.1, EJE50340.1, EJE50495.1, EJE48870.1, EJE48900.1, EJE49135.1, EJE51877.1, EJE52570.1, EJE48686.1, EJE48391.1, EJE50692.1, EJE51904.1, EJE52465.1, EJE54908.1, EJE53674.1, EJE52746.1, EJE53356.1, EJE50135.1, EJE51906.1, EJE50956.1